One subsystem of Model Exported from COBRA Toolbox (emilpaulitz/PCM), a genome-scale metabolic model of an organism or community that the file does not name: 44 reactions and 21 genes.

reaction | equation | compartment | EC | gene rule | PMID
ATP:L-aspartate 4-phosphotransferase | Adenosine 5-triphosphate + Aspartate + 42.631 prot_G00660 → Adenosine 5-diphosphate + Aspartyl-4-phosphate | chloroplast | 2.7.2.4 | ATTul_0_3G11080 | -
L-Aspartate-4-semialdehyde:NADP+ oxidoreductase (phosphorylating) (reversible) | Nicotinamide adenine dinucleotide phosphate - reduced + H+, proton + Aspartyl-4-phosphate + 0.447474 prot_standard → Nicotinamide adenine dinucleotide phosphate + Orthophosphate + Aspartate 4-semialdehyde | chloroplast | 1.2.1.11 | - | -
L-Homoserine:NAD+ oxidoreductase (reversible) | Nicotinamide adenine dinucleotide - reduced + H+, proton + Aspartate 4-semialdehyde + 0.1574 prot_G00976 → Homoserine + Nicotinamide adenine dinucleotide | chloroplast | 1.1.1.3 | ATTul_0_4G27430 | -
H-Ser kinase | Adenosine 5-triphosphate + Homoserine + 0.216762 prot_G00634 → Adenosine 5-diphosphate + H+, proton + O-Phosphohomoserine | chloroplast | 2.7.1.39 | ATTul_0_2G17490 | -
L-serine:pyruvate aminotransferase | Pyruvate + H+, proton + Serine + 0.447474 prot_standard → L-Alanine + Hydroxypyruvate | chloroplast | 2.6.1.51 | - | -
L-serine:pyruvate aminotransferase (reversible) | L-Alanine + Hydroxypyruvate + 0.447474 prot_standard → Pyruvate + H+, proton + Serine | chloroplast | 2.6.1.51 | - | -
3-Phospho-D-glycerate:NAD+ 2-oxidoreductase (reversible) | Nicotinamide adenine dinucleotide - reduced + H+, proton + 3-Phosphohydroxypyruvate + 0.00622726 prot_G00072 → 3-Phosphoglycerate + Nicotinamide adenine dinucleotide | chloroplast | 1.1.1.95 | ATTul_0_1G26490 | -
3-Phospho-D-glycerate:NAD+ 2-oxidoreductase | 3-Phosphoglycerate + Nicotinamide adenine dinucleotide + 0.103971 prot_G00072 → Nicotinamide adenine dinucleotide - reduced + H+, proton + 3-Phosphohydroxypyruvate | chloroplast | 1.1.1.95 | ATTul_0_1G26490 | -
3-Phospho-D-glycerate:NAD+ 2-oxidoreductase (reversible) | Nicotinamide adenine dinucleotide - reduced + H+, proton + 3-Phosphohydroxypyruvate + 0.00581336 prot_G00728 → 3-Phosphoglycerate + Nicotinamide adenine dinucleotide | chloroplast | 1.1.1.95 | ATTul_0_3G28630 | -
3-Phospho-D-glycerate:NAD+ 2-oxidoreductase | 3-Phosphoglycerate + Nicotinamide adenine dinucleotide + 0.0970602 prot_G00728 → Nicotinamide adenine dinucleotide - reduced + H+, proton + 3-Phosphohydroxypyruvate | chloroplast | 1.1.1.95 | ATTul_0_3G28630 | -
3-Phospho-D-glycerate:NAD+ 2-oxidoreductase (reversible) | Nicotinamide adenine dinucleotide - reduced + H+, proton + 3-Phosphohydroxypyruvate + 0.00591697 prot_G01048 → 3-Phosphoglycerate + Nicotinamide adenine dinucleotide | chloroplast | 1.1.1.95 | ATTul_0_4G41770 | -
3-Phospho-D-glycerate:NAD+ 2-oxidoreductase | 3-Phosphoglycerate + Nicotinamide adenine dinucleotide + 0.0987901 prot_G01048 → Nicotinamide adenine dinucleotide - reduced + H+, proton + 3-Phosphohydroxypyruvate | chloroplast | 1.1.1.95 | ATTul_0_4G41770 | -
L-homoserine:NADP+ oxidoreductase (reversible) | Nicotinamide adenine dinucleotide phosphate - reduced + H+, proton + Aspartate 4-semialdehyde + 0.1574 prot_G00976 → Nicotinamide adenine dinucleotide phosphate + Homoserine | chloroplast | 1.1.1.3 | ATTul_0_4G27430 | -
L-Homoserine:NAD+ oxidoreductase | Homoserine + Nicotinamide adenine dinucleotide + 0.1574 prot_G00976 → Nicotinamide adenine dinucleotide - reduced + H+, proton + Aspartate 4-semialdehyde | chloroplast | 1.1.1.3 | ATTul_0_4G27430 | -
p-cumic alcohol:NAD+ oxidoreductase (reversible) | Nicotinamide adenine dinucleotide - reduced + 2 H+, proton + Betaine + 3.55765 prot_Q9S795 → H2O, water + Betaine aldehyde + Nicotinamide adenine dinucleotide | chloroplast | 1.2.1.8 | At1g74920 | -
O-phospho-L-serine phosphohydrolase | H2O, water + O-Phosphoserine + 4.28153 prot_G00286 → Orthophosphate + Serine | chloroplast | 3.1.3.3 | ATTul_0_1G27350 | -
L-serine ammonia-lyase | Serine + 0.00838433 prot_G00654 → Pyruvate + Ammonia | chloroplast | 4.3.1.19, 4.3.1.17 | ATTul_0_3G18830 | -
L-serine hydro-lyase (adding homocysteine; L-cystathionine-forming) | Homocysteine + Serine + 0.447474 prot_standard → H2O, water + Cystathionine | chloroplast | 4.2.1.22 | - | -
L-serine hydro-lyase (adding homocysteine; L-cystathionine-forming) (reversible) | H2O, water + Cystathionine + 0.447474 prot_standard → Homocysteine + Serine | chloroplast | 4.2.1.22 | - | -
L-serine hydro-lyase [adding 1-C-(indol-3-yl)glycerol 3-phosphate; L-tryptophan and glyceraldehyde-3-phosphate-forming] | Indoleglycerol phosphate + Serine + 127.782 prot_G00786 + 339.134 prot_G00999 → H2O, water + L-Tryptophan + 2 H+, proton + Glyceraldehyde 3-phosphate | chloroplast | 4.2.1.20 | ATTul_0_3G49600 and ATTul_0_4G34570 | -
O-phospho-L-homoserine phosphate-lyase (adding water;L-threonine-forming) | H2O, water + O-Phosphohomoserine + 3.77722 prot_G00397 → Orthophosphate + L-Threonine | chloroplast | 4.2.3.1 | ATTul_0_1G65390 | -
L-threonine acetaldehyde-lyase (glycine-forming) | L-Threonine + 0.447474 prot_standard → Glycine + Acetaldehyde | chloroplast | 4.1.2.48, 4.1.2.5 | - | -
L-threonine acetaldehyde-lyase (glycine-forming) (reversible) | Glycine + Acetaldehyde + 0.447474 prot_standard → L-Threonine | chloroplast | 4.1.2.48, 4.1.2.5 | - | -
L-threonine ammonia-lyase (2-oxobutanoate-forming) | L-Threonine + 0.00838433 prot_G00654 → 2-Oxobutanoate + Ammonia | chloroplast | 4.3.1.19 | ATTul_0_3G18830 | -
O-phospho-L-homoserine phosphate-lyase (adding water;L-threonine-forming) | H2O, water + O-Phosphohomoserine + 3.83048 prot_G01031 → Orthophosphate + L-Threonine | chloroplast | 4.2.3.1 | ATTul_0_4G37370 | -
p-cumic alcohol:NAD+ oxidoreductase | H2O, water + Betaine aldehyde + Nicotinamide adenine dinucleotide + 4.5 prot_Q9S795 → Nicotinamide adenine dinucleotide - reduced + 2 H+, proton + Betaine | chloroplast | 1.2.1.8 | At1g74920 | -
choline,reduced-ferredoxin:oxygen oxidoreductase | O2, oxygen + 2 H+, proton + Choline + 2 Reduced ferredoxin + 10158.4 prot_Q9SZR0 → 2 H2O, water + 2 Oxidized ferredoxin + Betaine aldehyde | chloroplast | 1.14.15.7 | At4g29890 | -
p-cumic alcohol:NADP+ oxidoreductase | H2O, water + Nicotinamide adenine dinucleotide phosphate + Betaine aldehyde + 4.5 prot_Q9S795 → Nicotinamide adenine dinucleotide phosphate - reduced + 2 H+, proton + Betaine | chloroplast | 1.2.1.8 | At1g74920 | -
L-serine hydro-lyase [adding 1-C-(indol-3-yl)glycerol 3-phosphate; L-tryptophan and glyceraldehyde-3-phosphate-forming] | Indoleglycerol phosphate + Serine + 127.782 prot_G00786 + 196.417 prot_G01331 → H2O, water + L-Tryptophan + 2 H+, proton + Glyceraldehyde 3-phosphate | chloroplast | 4.2.1.20 | ATTul_0_3G49600 and ATTul_0_5G53290 | -
L-Aspartate-4-semialdehyde:NADP+ oxidoreductase (phosphorylating) | Nicotinamide adenine dinucleotide phosphate + Orthophosphate + Aspartate 4-semialdehyde + 0.447474 prot_standard → Nicotinamide adenine dinucleotide phosphate - reduced + H+, proton + Aspartyl-4-phosphate | chloroplast | 1.2.1.11 | - | -
L-homoserine:NADP+ oxidoreductase | Nicotinamide adenine dinucleotide phosphate + Homoserine + 0.1574 prot_G00976 → Nicotinamide adenine dinucleotide phosphate - reduced + H+, proton + Aspartate 4-semialdehyde | chloroplast | 1.1.1.3 | ATTul_0_4G27430 | -
3-Phosphoserine:2-oxoglutarate aminotransferase (reversible) | Glutamate + 3-Phosphohydroxypyruvate + 0.748182 prot_G00516 → alpha-Ketoglutarate, 2-Oxoglutarate + O-Phosphoserine | chloroplast | 2.6.1.52 | ATTul_0_2G17810 | -
3-Phosphoserine:2-oxoglutarate aminotransferase | alpha-Ketoglutarate, 2-Oxoglutarate + O-Phosphoserine + 0.748182 prot_G00516 → Glutamate + 3-Phosphohydroxypyruvate | chloroplast | 2.6.1.52 | ATTul_0_2G17810 | -
3-Phosphoserine:2-oxoglutarate aminotransferase (reversible) | Glutamate + 3-Phosphohydroxypyruvate + 0.758258 prot_G01180 → alpha-Ketoglutarate, 2-Oxoglutarate + O-Phosphoserine | chloroplast | 2.6.1.52 | ATTul_0_4G43180 | -
3-Phosphoserine:2-oxoglutarate aminotransferase | alpha-Ketoglutarate, 2-Oxoglutarate + O-Phosphoserine + 0.758258 prot_G01180 → Glutamate + 3-Phosphohydroxypyruvate | chloroplast | 2.6.1.52 | ATTul_0_4G43180 | -
D-phosphoglycerate 2,3-phosphomutase (reversible) | 3-Phosphoglycerate + 0.01638 prot_G00055 → 2-Phosphoglycerate | chloroplast | 5.4.2.11, 5.4.2.12 | ATTul_0_1G30610 | -
D-phosphoglycerate 2,3-phosphomutase | 2-Phosphoglycerate + 0.00271293 prot_G00055 → 3-Phosphoglycerate | chloroplast | 5.4.2.11, 5.4.2.12 | ATTul_0_1G30610 | -
D-phosphoglycerate 2,3-phosphomutase (reversible) | 3-Phosphoglycerate + 0.016358 prot_G00349 → 2-Phosphoglycerate | chloroplast | 5.4.2.11, 5.4.2.12 | ATTul_0_1G70340 | -
D-phosphoglycerate 2,3-phosphomutase | 2-Phosphoglycerate + 0.00270929 prot_G00349 → 3-Phosphoglycerate | chloroplast | 5.4.2.11, 5.4.2.12 | ATTul_0_1G70340 | -
D-glycerate:NAD+ 2-oxidoreductase | Nicotinamide adenine dinucleotide - reduced + Hydroxypyruvate + 0.447474 prot_standard → Glycerate + Nicotinamide adenine dinucleotide | chloroplast | 1.1.1.26, 1.1.1.29, 1.1.1.81 | - | -
D-glycerate:NADP+ 2-oxidoreductase | Nicotinamide adenine dinucleotide phosphate - reduced + Hydroxypyruvate + 0.161457 prot_F4I907 → Nicotinamide adenine dinucleotide phosphate + Glycerate | chloroplast | 1.1.1.79, 1.1.1.81 | At1g17650 | -
ATP:L-aspartate 4-phosphotransferase | Adenosine 5-triphosphate + Aspartate + 69.8682 prot_G00976 → Adenosine 5-diphosphate + Aspartyl-4-phosphate | chloroplast | 2.7.2.4 | ATTul_0_4G27430 | -
ATP:L-aspartate 4-phosphotransferase | Adenosine 5-triphosphate + Aspartate + 43.3834 prot_G01232 → Adenosine 5-diphosphate + Aspartyl-4-phosphate | chloroplast | 2.7.2.4 | ATTul_0_5G20990 | -
choline dehydrogenase | Choline + Nicotinamide adenine dinucleotide + 0.447474 prot_standard → Nicotinamide adenine dinucleotide - reduced + H+, proton + Betaine aldehyde | chloroplast | 1.1.1.1 | - | -

Subsystem: Glycine, serine and threonine metabolism